One subsystem of Path2Models BMID000000141589, a genome-scale metabolic model of Bartonella clarridgeiae (strain CIP 104772 / 73): 13 reactions and 12 genes.
The model assigns no subsystems; reactions are grouped by the KEGG pathway of their KEGG reaction, so a group may be only a fragment of its pathway. Arrows are two-way because the pipeline did not curate directions.

1. 5-O-(1-Carboxyvinyl)-3-phosphoshikimate phosphate-lyase (chorismate-forming), EC 4.2.3.5
   chorismate(2-) + phosphate <=> 5-O-(1-carboxylatovinyl)-3-phosphonatoshikimate  (intracellular)
   Genes: BARCL_0427 or MetaCyc_GC2L_443_MONOMER

2. Phosphoenolpyruvate:3-phosphoshikimate 5-O-(1-carboxyvinyl)-transferase, EC 2.5.1.19
   3-phosphoshikimate + phosphoenolpyruvate <=> 5-O-(1-carboxylatovinyl)-3-phosphonatoshikimate + phosphate  (intracellular)
   Genes: BARCL_0103 or MetaCyc_GC2L_103_MONOMER

3. Chorismate pyruvatemutase, EC 5.4.99.5
   chorismate(2-) <=> prephenate  (intracellular)
   Genes: BARCL_1321

4. ATP:shikimate 3-phosphotransferase, EC 2.7.1.71
   H(+) + 3-phosphoshikimate + ADP <=> ATP + shikimate  (intracellular)
   Genes: BARCL_1356 or MetaCyc_GC2L_1410_MONOMER or MetaCyc_GC2L_1411_MONOMER

5. Shikimate:NADP+ 3-oxidoreductase, EC 1.1.1.25, 1.1.1.282
   H(+) + NADPH + 3-Dehydroshikimate <=> NADP(+) + shikimate  (intracellular)
   Genes: MetaCyc_GC2L_103_MONOMER

6. 3-Dehydroquinate hydro-lyase, EC 4.2.1.10
   H2O + 3-Dehydroshikimate <=> (-)-3-dehydroquinate  (intracellular)
   Genes: BARCL_0134 or MetaCyc_GC2L_136_MONOMER

7. L-Phenylalanine:2-oxoglutarate aminotransferase, EC 2.6.1.1, 2.6.1.24, 2.6.1.42, 2.6.1.5, 2.6.1.57, 2.6.1.58, 2.6.1.60, 2.6.1.7, 2.6.1.9
   2-oxoglutarate + L-phenylalanine <=> keto-phenylpyruvate + L-glutamate  (intracellular)
   Genes: BARCL_0344 or MetaCyc_GC2L_355_MONOMER

8. L-tyrosine:2-oxoglutarate aminotransferase, EC 2.6.1.1, 2.6.1.5, 2.6.1.57, 2.6.1.9
   2-oxoglutarate + L-tyrosine zwitterion <=> 3-(4-hydroxyphenyl)pyruvate + L-glutamate  (intracellular)
   Genes: BARCL_0344

9. L-Tyrosine:oxygen oxidoreductase (deaminating), EC 1.4.3.2
   H(+) + H2O + dioxygen + L-tyrosine zwitterion <=> H(+) + NH4(+) + 3-(4-hydroxyphenyl)pyruvate + hydrogen peroxide  (intracellular)
   Genes: BARCL_0344

10. L-tyrosine:pyruvate aminotransferase, EC 2.6.1.58
   pyruvate + L-tyrosine zwitterion <=> 3-(4-hydroxyphenyl)pyruvate + L-alanine zwitterion  (intracellular)
   Genes: BARCL_0344

11. L-phenylalanine:pyruvate aminotransferase, EC 2.6.1.58
   pyruvate + L-phenylalanine <=> keto-phenylpyruvate + L-alanine zwitterion  (intracellular)
   Genes: BARCL_0344

12. L-phenylalanine:NAD+ oxidoreductase (deaminating), EC 1.4.1.20, 1.4.1.9
   H2O + NAD(+) + L-phenylalanine <=> H(+) + NADH(2-) + NH4(+) + keto-phenylpyruvate  (intracellular)
   Genes: BARCL_0344

13. L-Phenylalanine:oxygen oxidoreductase (deaminating), EC 1.4.3.2
   H2O + dioxygen + L-phenylalanine <=> NH4(+) + keto-phenylpyruvate + hydrogen peroxide  (intracellular)
   Genes: BARCL_0344

Subsystem: Phenylalanine, tyrosine and tryptophan biosynthesis